Microbial metabolism in diverse environments - Pseudomonas putida NBRC 14164 (part 2 of 3)
KEGG pathway ppun01120
Organism: Pseudomonas putida NBRC 14164 (Prokaryotes > Bacteria > other Gammaproteobacteria > Pseudomonas)
Derived from the reference map by orthology, which does not show that the pathway is active here.

## Further reactions
Acetyl-CoA <=> Malonyl-CoA. ATP + Acetyl-CoA + HCO3- <=> ADP + Orthophosphate + Malonyl-CoA (R00742, EC 6.4.1.2). Catalysed by acetyl-CoA carboxylase, biotin carboxylase subunit: accC (PP4_06300); acetyl-CoA carboxylase carboxyl transferase subunit alpha: accA (PP4_41600); acetyl-CoA carboxylase carboxyl transferase subunit beta: accD (PP4_38380); acetyl-CoA carboxylase biotin carboxyl carrier protein: accB (PP4_06310).
3-Hydroxypropionyl-CoA <=> Propenoyl-CoA. 3-Hydroxypropionyl-CoA <=> Propenoyl-CoA + H2O (R03045, EC 4.2.1.17). Catalysed by enoyl-CoA hydratase: paaF, dcaE, PP4_35980; 3-hydroxyacyl-CoA dehydrogenase / enoyl-CoA hydratase / 3-hydroxybutyryl-CoA epimerase / enoyl-CoA isomerase: fadB.
2-Hydroxy-2,4-pentadienoate <=> 4-Hydroxy-2-oxopentanoate. 2-Hydroxy-2,4-pentadienoate + H2O <=> 4-Hydroxy-2-oxopentanoate (R02601, EC 4.2.1.80). Catalysed by 2-oxopent-4-enoate/cis-2-oxohex-4-enoate hydratase: PP4_27260.
4-Hydroxy-2-oxopentanoate <=> Pyruvate + Acetaldehyde. Acetaldehyde + Pyruvate <=> 4-Hydroxy-2-oxopentanoate (R00750, EC 4.1.3.39). Catalysed by 4-hydroxy-2-oxovalerate/4-hydroxy-2-oxohexanoate aldolase: mhpE (PP4_27280).
Acetaldehyde <=> Acetyl-CoA. Acetaldehyde + CoA + NAD+ <=> Acetyl-CoA + NADH + H+ (R00228, EC 1.2.1.10). Catalysed by acetaldehyde/propanal dehydrogenase: mhpF (PP4_27270).
2-Hydroxy-cis-hex-2,4-dienoate <=> 4-Hydroxy-2-oxohexanoic acid. 2-Hydroxy-cis-hex-2,4-dienoate + H2O <=> 4-Hydroxy-2-oxohexanoic acid (R05864, EC 4.2.1.132). Catalysed by 2-oxopent-4-enoate/cis-2-oxohex-4-enoate hydratase: PP4_27260.
4-Hydroxy-2-oxohexanoic acid <=> Pyruvate + Propanal. Propanal + Pyruvate <=> 4-Hydroxy-2-oxohexanoic acid (R05298, EC 4.1.3.43). Catalysed by 4-hydroxy-2-oxovalerate/4-hydroxy-2-oxohexanoate aldolase: mhpE.
Propanal <=> Propanoyl-CoA. Propanal + NAD+ + CoA <=> Propanoyl-CoA + NADH + H+ (R09097, EC 1.2.1.87). Catalysed by acetaldehyde/propanal dehydrogenase: mhpF.
(R)-3-Hydroxybutanoyl-CoA <=> Crotonoyl-CoA. (R)-3-Hydroxybutanoyl-CoA <=> Crotonoyl-CoA + H2O (R03027, EC 4.2.1.55). Catalysed by 3-hydroxybutyryl-CoA dehydratase: phaJ (PP4_12680).
Oxaloacetate + Acetyl-CoA <=> Citrate. Citrate + CoA <=> Acetyl-CoA + H2O + Oxaloacetate (R00351, EC 2.3.3.1, 2.3.3.5). Catalysed by citrate synthase: gltA (PP4_15640); 2-methylcitrate synthase: prpC.
Isocitrate <=> Oxalosuccinate. Isocitrate + NADP+ <=> Oxalosuccinate + NADPH + H+ (R01899, EC 1.1.1.42). Catalysed by isocitrate dehydrogenase: icd2, icd.
Oxalosuccinate <=> 2-Oxoglutarate. Oxalosuccinate <=> 2-Oxoglutarate + CO2 (R00268, EC 1.1.1.42). Catalysed by isocitrate dehydrogenase: icd2, icd.
2-Oxoglutarate <=> L-Glutamate. L-Glutamate + NADP+ + H2O <=> 2-Oxoglutarate + Ammonia + NADPH + H+ (R00248, EC 1.4.1.13, 1.4.1.4). Catalysed by glutamate dehydrogenase (NADP+): gdhA (PP4_46000); glutamate synthase (NADPH) large chain: gltB (PP4_51410); glutamate synthase (NADPH) small chain: gltD (PP4_51400).
trans-3-Hydroxycinnamate <=> trans-2,3-Dihydroxycinnamate. trans-3-Hydroxycinnamate + Oxygen + NADH + H+ <=> trans-2,3-Dihydroxycinnamate + H2O + NAD+ (R06787, EC 1.14.13.127). Catalysed by 3-(3-hydroxy-phenyl)propionate hydroxylase: PP4_19460.
Acetyl phosphate <=> Acetyl-CoA. Acetyl-CoA + Orthophosphate <=> CoA + Acetyl phosphate (R00230, EC 2.3.1.8). Catalysed by phosphate acetyltransferase: pta (PP4_45050).
Acetate <=> Acetyl-CoA. ATP + Acetate + CoA <=> AMP + Diphosphate + Acetyl-CoA (R00235, EC 6.2.1.1). Catalysed by acetyl-CoA synthetase: acs (PP4_13330), PP4_36020, acs (PP4_46810).
10-Formyltetrahydrofolate <=> 5,10-Methenyltetrahydrofolate. 5,10-Methenyltetrahydrofolate + H2O <=> 10-Formyltetrahydrofolate + H+ (R01655, EC 3.5.4.9). Catalysed by methylenetetrahydrofolate dehydrogenase (NADP+) / methenyltetrahydrofolate cyclohydrolase: folD (PP4_19950), folD (PP4_35230).
5,10-Methenyltetrahydrofolate <=> 5,10-Methylenetetrahydrofolate. 5,10-Methylenetetrahydrofolate + NADP+ <=> 5,10-Methenyltetrahydrofolate + NADPH (R01220, EC 1.5.1.5). Catalysed by methylenetetrahydrofolate dehydrogenase (NADP+) / methenyltetrahydrofolate cyclohydrolase: folD.
5,10-Methylenetetrahydrofolate <=> 5-Methyltetrahydrofolate. 5-Methyltetrahydrofolate + NAD+ <=> 5,10-Methylenetetrahydrofolate + NADH + H+ (R07168, EC 1.5.1.54). Catalysed by methylenetetrahydrofolate reductase (NADH): PP4_07190, metF (PP4_50420).
5-Aminopentanal <=> 5-Aminopentanoate. 5-Aminopentanal + NAD+ + H2O <=> 5-Aminopentanoate + NADH + H+ (R12215, EC 1.2.1.19). Catalysed by aminobutyraldehyde dehydrogenase: prr (PP4_42310).
(2R)-3-Sulfolactate <=> 3-Sulfopyruvate. (2R)-3-Sulfolactate + NAD+ <=> 3-Sulfopyruvate + NADH + H+ (R07136, EC 1.1.1.37). Catalysed by malate dehydrogenase: mdh.
3-Oxopropanoate <=> Acetyl-CoA. 3-Oxopropanoate + CoA + NAD+ <=> Acetyl-CoA + CO2 + NADH + H+ (R00705, EC 1.2.1.18, 1.2.1.27). Catalysed by malonate-semialdehyde dehydrogenase (acetylating) / methylmalonate-semialdehyde dehydrogenase: mmsA (PP4_06700), mmsA (PP4_06790).
3-Oxopropanoate <=> Acetyl-CoA. 3-Oxopropanoate + CoA + NADP+ <=> Acetyl-CoA + CO2 + NADPH + H+ (R00706, EC 1.2.1.18). Catalysed by malonate-semialdehyde dehydrogenase (acetylating) / methylmalonate-semialdehyde dehydrogenase: mmsA.
Oxaloacetate <=> Phosphoenolpyruvate. ATP + Oxaloacetate <=> ADP + Phosphoenolpyruvate + CO2 (R00341, EC 4.1.1.49). Catalysed by phosphoenolpyruvate carboxykinase (ATP): ppcK (PP4_02720).
(S)-Malate <=> Pyruvate + CO2. (S)-Malate + NADP+ <=> Pyruvate + CO2 + NADPH + H+ (R00216, EC 1.1.1.40). Catalysed by malate dehydrogenase (oxaloacetate-decarboxylating)(NADP+): maeB (PP4_51500).
Nitrite <=> Ammonia. Ammonia + 3 NAD+ + 2 H2O <=> Nitrite + 3 NADH + 3 H+ (R00787, EC 1.7.1.15). Catalysed by nitrite reductase (NADH) large subunit: nirB (PP4_40660); nitrite reductase (NADH) small subunit: nirD (PP4_40650).
Thiosulfate <=> Tetrathionate. 2 Thiosulfate + 2 Ferricytochrome c <=> Tetrathionate + 2 Ferrocytochrome c (R00029, EC 1.8.2.2). Catalysed by thiosulfate dehydrogenase: PP4_18600.
Thiosulfate <=> Sulfate. Thiosulfate + 5 H2O + 8 Ferricytochrome c <=> 2 Sulfate + 8 Ferrocytochrome c + 10 H+ (R10151). Catalysed by sulfur-oxidizing protein SoxY: PP4_31610.
Acetaldehyde <=> Acetate. Acetaldehyde + NAD+ + H2O <=> Acetate + NADH + H+ (R00710, EC 1.2.1.3). Catalysed by aldehyde dehydrogenase (NAD+): yfmT (PP4_20800), PP4_21020, PP4_48050.
Acetate <=> Acetyl-CoA. ATP + Acetate + CoA <=> ADP + Acetyl-CoA + Orthophosphate (R00229, EC 6.2.1.13). Catalysed by acetate---CoA ligase (ADP-forming): PP4_20980.
Acetaldehyde <=> Acetate. Acetaldehyde + NADP+ + H2O <=> Acetate + NADPH + H+ (R00711, EC 1.2.1.-). Catalysed by aldehyde dehydrogenase: hdhA (PP4_06170), pedI (PP4_31580).
Glycolate <=> Glyoxylate. Glycolate + NADP+ <=> Glyoxylate + NADPH + H+ (R00465, EC 1.1.1.79). Catalysed by glyoxylate/hydroxypyruvate/2-ketogluconate reductase: PP4_07740; glyoxylate/hydroxypyruvate reductase: ghrA.
Glycolate <=> Glyoxylate. Glycolate + Oxygen <=> Glyoxylate + Hydrogen peroxide (R00475, EC 1.1.3.15). Catalysed by glycolate dehydrogenase FAD-linked subunit: glcD (PP4_20440); glycolate dehydrogenase FAD-binding subunit: glcE (PP4_20430); glycolate dehydrogenase iron-sulfur subunit: glcF (PP4_20420).
Glycolate <=> Glyoxylate. Glycolate + Acceptor <=> Glyoxylate + Reduced acceptor (R00476, EC 1.1.99.14). Catalysed by glycolate dehydrogenase FAD-linked subunit: glcD; glycolate dehydrogenase FAD-binding subunit: glcE; glycolate dehydrogenase iron-sulfur subunit: glcF.
Glycolate <=> Glyoxylate. Glycolate + NAD+ <=> Glyoxylate + NADH + H+ (R00717, EC 1.1.1.29). Catalysed by glycerate dehydrogenase: hprA.
Succinate <=> Succinyl-CoA. Succinyl-CoA + Acetate <=> Acetyl-CoA + Succinate (R10343, EC 2.8.3.18). Catalysed by succinyl-CoA:acetate CoA-transferase: PP4_01470.
Fumarate + Acetoacetate <=> 4-Fumarylacetoacetate. Acetoacetate + Fumarate <=> 4-Fumarylacetoacetate + H2O (R01364, EC 3.7.1.2). Catalysed by fumarylacetoacetase: fahA (PP4_07410).
(S)-Malate <=> Glyoxylate. (S)-Malate + CoA <=> Acetyl-CoA + H2O + Glyoxylate (R00472, EC 2.3.3.9). Catalysed by malate synthase: glcB (PP4_03870), glcB (PP4_20400).
Pyruvate <=> Phosphoenolpyruvate. ATP + Pyruvate <=> ADP + Phosphoenolpyruvate (R00200, EC 2.7.1.40). Catalysed by pyruvate kinase: pykA (PP4_09090), pyk (PP4_14650).
Phosphonoacetaldehyde <=> Acetaldehyde. Phosphonoacetaldehyde + H2O <=> Acetaldehyde + Orthophosphate (R00747, EC 3.11.1.1). Catalysed by phosphonoacetaldehyde hydrolase: phnX (PP4_32670), phnX (PP4_36070).
Pyruvate <=> Acetyl-CoA. Pyruvate + CoA + NAD+ <=> Acetyl-CoA + CO2 + NADH + H+ (R00209, EC 1.2.1.104). Catalysed by pyruvate dehydrogenase E1 component: aceE (PP4_03690); dihydrolipoyl dehydrogenase: bkdC (PP4_13570), lpd (PP4_15710), lpd (PP4_54290); pyruvate dehydrogenase E2 component (dihydrolipoyllysine-residue acetyltransferase): aceF (PP4_03680), acoC (PP4_06250).
Pyruvate + Succinate semialdehyde <=> 2,4-Dihydroxyhept-2-enedioate. Succinate semialdehyde + Pyruvate <=> 2,4-Dihydroxyhept-2-enedioate (R01647, EC 4.1.2.52). Catalysed by 4-hydroxy-2-oxoheptanedioate aldolase: hpaI (PP4_18930).
Succinate semialdehyde <=> Succinate. Succinate semialdehyde + NAD+ + H2O <=> Succinate + NADH + H+ (R00713, EC 1.2.1.16, 1.2.1.24). Catalysed by succinate-semialdehyde dehydrogenase / glutarate-semialdehyde dehydrogenase: PP4_02310, gabD; succinate-semialdehyde dehydrogenase: PP4_25230.
Succinate semialdehyde <=> Succinate. Succinate semialdehyde + NADP+ + H2O <=> Succinate + NADPH + H+ (R00714, EC 1.2.1.16, 1.2.1.79). Catalysed by succinate-semialdehyde dehydrogenase / glutarate-semialdehyde dehydrogenase: PP4_02310, gabD; succinate-semialdehyde dehydrogenase: PP4_25230.
(S)-3-Hydroxybutanoyl-CoA <=> Acetoacetyl-CoA. (S)-3-Hydroxybutanoyl-CoA + NADP+ <=> Acetoacetyl-CoA + NADPH + H+ (R01976, EC 1.1.1.157). Catalysed by 3-hydroxybutyryl-CoA dehydrogenase: PP4_20330, paaH.
4-Methylcatechol <=> 3-Methyl-cis,cis-hexadienedioate. 4-Methylcatechol + Oxygen <=> 3-Methyl-cis,cis-hexadienedioate (R05299, EC 1.13.11.1). Catalysed by catechol 1,2-dioxygenase: catA, catA2.
3-Methyl-cis,cis-hexadienedioate <=> 3-Methylmuconolactone (R09229, EC 5.5.1.1). Catalysed by muconate cycloisomerase: catB.
L-Glutamate <=> L-Glutamine. 2 L-Glutamate + NADP+ <=> L-Glutamine + 2-Oxoglutarate + NADPH + H+ (R00114, EC 1.4.1.13). Catalysed by glutamate synthase (NADPH) large chain: gltB; glutamate synthase (NADPH) small chain: gltD.
L-Glutamate <=> 2-Oxoglutarate. L-Glutamate + NAD+ + H2O <=> 2-Oxoglutarate + Ammonia + NADH + H+ (R00243, EC 1.4.1.2). Catalysed by glutamate dehydrogenase: gdhB (PP4_37690).
2-Oxoglutarate <=> Succinyl-CoA. 2-Oxoglutarate + CoA + NAD+ <=> Succinyl-CoA + CO2 + NADH + H+ (R08549, EC 1.2.1.105). Catalysed by 2-oxoglutarate dehydrogenase E1 component: sucA (PP4_15690); dihydrolipoyl dehydrogenase: bkdC, lpd; 2-oxoglutarate dehydrogenase E2 component (dihydrolipoamide succinyltransferase): sucB (PP4_15700).
4-Aminobutanoate <=> Succinate semialdehyde. 4-Aminobutanoate + 2-Oxoglutarate <=> Succinate semialdehyde + L-Glutamate (R01648, EC 2.6.1.19). Catalysed by 5-aminovalerate/4-aminobutyrate aminotransferase: PP4_02320.
L-Glutamate <=> L-Glutamyl-tRNA(Glu). tRNA(Glu) + L-Glutamate + ATP <=> L-Glutamyl-tRNA(Glu) + Diphosphate + AMP (R05578, EC 6.1.1.17). Catalysed by glutamyl-tRNA synthetase: gltX (PP4_38550).
L-Glutamyl-tRNA(Glu) <=> (S)-4-Amino-5-oxopentanoate. L-Glutamyl-tRNA(Glu) + NADPH + H+ <=> (S)-4-Amino-5-oxopentanoate + tRNA(Glu) + NADP+ (R04109, EC 1.2.1.70). Catalysed by glutamyl-tRNA reductase: hemA (PP4_45470).
(S)-4-Amino-5-oxopentanoate <=> 5-Aminolevulinate. 5-Aminolevulinate <=> (S)-4-Amino-5-oxopentanoate (R02272, EC 5.4.3.8). Catalysed by glutamate-1-semialdehyde 2,1-aminomutase: hemL (PP4_48520).
5-Aminolevulinate <=> Porphobilinogen. 2 5-Aminolevulinate <=> Porphobilinogen + 2 H2O (R00036, EC 4.2.1.24). Catalysed by porphobilinogen synthase: hemB (PP4_29060).
Porphobilinogen <=> Hydroxymethylbilane. 4 Porphobilinogen + H2O <=> Hydroxymethylbilane + 4 Ammonia (R00084, EC 2.5.1.61). Catalysed by hydroxymethylbilane synthase: hemC (PP4_01840).
Hydroxymethylbilane <=> Uroporphyrinogen III. Hydroxymethylbilane <=> Uroporphyrinogen III + H2O (R03165, EC 4.2.1.75). Catalysed by uroporphyrinogen-III synthase: hemD (PP4_01850).
Uroporphyrinogen III <=> Precorrin 2. 2 S-Adenosyl-L-methionine + Uroporphyrinogen III <=> 2 S-Adenosyl-L-homocysteine + Precorrin 2 (R03194, EC 2.1.1.107). Catalysed by uroporphyrin-III C-methyltransferase / precorrin-2 dehydrogenase / sirohydrochlorin ferrochelatase: cysG (PP4_17540); uroporphyrin-III C-methyltransferase: cobA (PP4_37590); uroporphyrin-III C-methyltransferase: hemX (PP4_01860).
Precorrin 2 <=> Sirohydrochlorin. Precorrin 2 + NAD+ <=> Sirohydrochlorin + NADH + H+ (R03947, EC 1.3.1.76). Catalysed by uroporphyrin-III C-methyltransferase / precorrin-2 dehydrogenase / sirohydrochlorin ferrochelatase: cysG.
Isocitrate <=> Glyoxylate. Isocitrate <=> Succinate + Glyoxylate (R00479, EC 4.1.3.1). Catalysed by isocitrate/methylisocitrate lyase: aceA.
3-Phospho-D-glycerate <=> 3-Phosphonooxypyruvate. 3-Phospho-D-glycerate + NAD+ <=> 3-Phosphonooxypyruvate + NADH + H+ (R01513, EC 1.1.1.95). Catalysed by D-3-phosphoglycerate dehydrogenase / 2-oxoglutarate reductase: PP4_19640, gyaR (PP4_26660), serA (PP4_52200).
D-Glyceraldehyde 3-phosphate <=> 3-Phospho-D-glycerate. D-Glyceraldehyde 3-phosphate + NADP+ + H2O <=> 3-Phospho-D-glycerate + NADPH + H+ (R01058, EC 1.2.1.9). Catalysed by glyceraldehyde-3-phosphate dehydrogenase (NADP+): PP4_28550.
D-Ribose 5-phosphate <=> 5-Phospho-alpha-D-ribose 1-diphosphate. ATP + D-Ribose 5-phosphate <=> AMP + 5-Phospho-alpha-D-ribose 1-diphosphate (R01049, EC 2.7.6.1). Catalysed by ribose-phosphate pyrophosphokinase: prs (PP4_45510).
N6-Hydroxy-L-lysine <=> N6-Acetyl-N6-hydroxy-L-lysine. Acetyl-CoA + N6-Hydroxy-L-lysine <=> CoA + N6-Acetyl-N6-hydroxy-L-lysine (R03168, EC 2.3.1.102). Catalysed by acetyl CoA:N6-hydroxylysine acetyl transferase: PP4_15260.
L-Serine <=> O-Acetyl-L-serine. L-Serine + Acetyl-CoA <=> O-Acetyl-L-serine + CoA (R00586, EC 2.3.1.30). Catalysed by serine O-acetyltransferase: PP4_02470, PP4_10530, PP4_25080, cysE (PP4_44350).
Hydrogen sulfide + O-Acetyl-L-serine <=> Acetate + L-Cysteine. O-Acetyl-L-serine + Hydrogen sulfide <=> L-Cysteine + Acetate (R00897, EC 2.5.1.47). Catalysed by cysteine synthase: cysK (PP4_12340).
L-Serine <=> 5,10-Methylenetetrahydromethanopterin. L-Serine + 5,6,7,8-Tetrahydromethanopterin <=> 5,10-Methylenetetrahydromethanopterin + Glycine + H2O (R09099, EC 2.1.2.1). Catalysed by glycine hydroxymethyltransferase: glyA.
2-Phospho-D-glycerate <=> 3-Phospho-D-glycerate (R01518, EC 5.4.2.12). Catalysed by 2,3-bisphosphoglycerate-independent phosphoglycerate mutase: gpmI (PP4_51200).
6-Phospho-D-gluconate <=> 6-Phospho-2-dehydro-D-gluconate. 6-Phospho-D-gluconate + NAD+ <=> 6-Phospho-2-dehydro-D-gluconate + NADH + H+ (R02032, EC 1.1.1.43). Catalysed by phosphogluconate 2-dehydrogenase: kguD (PP4_27660).
6-Phospho-D-gluconate <=> 6-Phospho-2-dehydro-D-gluconate. 6-Phospho-D-gluconate + NADP+ <=> 6-Phospho-2-dehydro-D-gluconate + NADPH + H+ (R02034, EC 1.1.1.43). Catalysed by phosphogluconate 2-dehydrogenase: kguD.
alpha-D-Glucose 6-phosphate <=> beta-D-Fructose 6-phosphate (R02740, EC 5.3.1.9). Catalysed by glucose-6-phosphate isomerase: pgi.
Toluate <=> cis-1,2-Dihydroxy-4-methylcyclohexa-3,5-diene-1-carboxylate. Toluate + Oxygen + NADPH + H+ <=> cis-1,2-Dihydroxy-4-methylcyclohexa-3,5-diene-1-carboxylate + NADP+ (R05291, EC 1.14.12.-). Catalysed by benzoate/toluate 1,2-dioxygenase subunit alpha: benA; benzoate/toluate 1,2-dioxygenase subunit beta: benB; benzoate/toluate 1,2-dioxygenase reductase component: benC.
cis-1,2-Dihydroxy-4-methylcyclohexa-3,5-diene-1-carboxylate <=> 4-Methylcatechol. cis-1,2-Dihydroxy-4-methylcyclohexa-3,5-diene-1-carboxylate + NADP+ <=> 4-Methylcatechol + CO2 + NADPH + H+ (R05293, EC 1.3.1.67). Catalysed by dihydroxycyclohexadiene carboxylate dehydrogenase: benD.
Homogentisate <=> 4-Maleylacetoacetate. Homogentisate + Oxygen <=> 4-Maleylacetoacetate (R02519, EC 1.13.11.5). Catalysed by homogentisate 1,2-dioxygenase: hmgA (PP4_07400).
4-Maleylacetoacetate <=> 4-Fumarylacetoacetate (R03181, EC 5.2.1.2). Catalysed by maleylacetoacetate isomerase: maiA (PP4_07420).
Benzene-1,2,4-triol <=> 2-Maleylacetate. Benzene-1,2,4-triol + Oxygen <=> 2-Maleylacetate (R03891, EC 1.13.11.37). Catalysed by hydroxyquinol 1,2-dioxygenase: PP4_21440.
Benzene-1,2,4-triol <=> 3-Hydroxy-cis,cis-muconate. Benzene-1,2,4-triol + Oxygen <=> 3-Hydroxy-cis,cis-muconate (R04061, EC 1.13.11.37). Catalysed by hydroxyquinol 1,2-dioxygenase: PP4_21440.
4-Hydroxybenzoate <=> Phenol. 4-Hydroxybenzoate <=> Phenol + CO2 (R01238, EC 4.1.1.61). Catalysed by flavin prenyltransferase: PP4_06200.
3,4-Dihydroxybenzoate <=> 3-Carboxy-cis,cis-muconate. 3,4-Dihydroxybenzoate + Oxygen <=> 3-Carboxy-cis,cis-muconate (R01631, EC 1.13.11.3). Catalysed by protocatechuate 3,4-dioxygenase, alpha subunit: pcaG (PP4_07000); protocatechuate 3,4-dioxygenase, beta subunit: pcaH (PP4_06990).
Formate <=> CO2. Formate + NAD+ <=> H+ + CO2 + NADH (R00519, EC 1.17.1.9). Catalysed by formate dehydrogenase major subunit: fdoG (PP4_05230), fdsA (PP4_36310); formate dehydrogenase iron-sulfur subunit: PP4_05240, fdsB (PP4_36320); formate dehydrogenase subunit delta: fdsD (PP4_36300); formate dehydrogenase subunit gamma: PP4_05250, fdsG (PP4_36330).
4-Hydroxybenzoate <=> 3,4-Dihydroxybenzoate. 4-Hydroxybenzoate + Oxygen + NADPH + H+ <=> 3,4-Dihydroxybenzoate + NADP+ + H2O (R01298, EC 1.14.13.2). Catalysed by p-hydroxybenzoate 3-monooxygenase: pobA (PP4_22950).
4-Hydroxybenzoate <=> 4-Hydroxybenzoyl-CoA. 4-Hydroxybenzoyl-CoA + H2O <=> 4-Hydroxybenzoate + CoA (R01301, EC 3.1.2.23). Catalysed by 4-hydroxybenzoyl-CoA thioesterase: ybgC (PP4_11570).
Benzoate <=> (1R,6S)-1,6-Dihydroxycyclohexa-2,4-diene-1-carboxylate. Benzoate + NADPH + H+ + Oxygen <=> (1R,6S)-1,6-Dihydroxycyclohexa-2,4-diene-1-carboxylate + NADP+ (R05622, EC 1.14.12.10). Catalysed by benzoate/toluate 1,2-dioxygenase subunit alpha: benA; benzoate/toluate 1,2-dioxygenase subunit beta: benB; benzoate/toluate 1,2-dioxygenase reductase component: benC.
Methylamine <=> Formaldehyde. Methylamine + H2O + 2 Amicyanin <=> Formaldehyde + Ammonia + 2 Reduced amicyanin + 2 H+ (R00606, EC 1.4.9.1). Catalysed by quinohemoprotein amine dehydrogenase: peaA (PP4_23960).
Formaldehyde <=> Formate. Formaldehyde + NAD+ + H2O <=> Formate + NADH + H+ (R00604, EC 1.2.1.46). Catalysed by glutathione-independent formaldehyde dehydrogenase: fdhA (PP4_03550).
S-(Hydroxymethyl)glutathione <=> S-Formylglutathione. S-(Hydroxymethyl)glutathione + NAD+ <=> S-Formylglutathione + NADH + H+ (R06983, EC 1.1.1.284). Catalysed by S-(hydroxymethyl)glutathione dehydrogenase / alcohol dehydrogenase: adhC (PP4_41520).
S-Formylglutathione <=> Formate. S-Formylglutathione + H2O <=> Formate + Glutathione (R00527, EC 3.1.2.12). Catalysed by S-formylglutathione hydrolase: PP4_41510.
Methylamine <=> N-Methyl-L-glutamate. Methylamine + L-Glutamate <=> Ammonia + N-Methyl-L-glutamate (R01586, EC 2.1.1.21). Catalysed by methylamine---glutamate N-methyltransferase subunit A: PP4_21640; methylamine---glutamate N-methyltransferase subunit B: PP4_21650; methylamine---glutamate N-methyltransferase subunit C: PP4_21660.
D-Gluconic acid <=> 6-Phospho-D-gluconate. ATP + D-Gluconic acid <=> ADP + 6-Phospho-D-gluconate (R01737, EC 2.7.1.12). Catalysed by gluconokinase: gnuK (PP4_28230).
D-Gluconic acid <=> 2-Keto-D-gluconic acid. D-Gluconic acid + NADP+ <=> 2-Keto-D-gluconic acid + NADPH + H+ (R01739, EC 1.1.1.215). Catalysed by glyoxylate/hydroxypyruvate/2-ketogluconate reductase: PP4_07740.
2-Keto-D-gluconic acid <=> 6-Phospho-2-dehydro-D-gluconate. ATP + 2-Keto-D-gluconic acid <=> ADP + 6-Phospho-2-dehydro-D-gluconate (R02658, EC 2.7.1.13). Catalysed by dehydrogluconokinase: kguK (PP4_27680).
D-Gluconic acid <=> 2-Keto-D-gluconic acid. D-Gluconic acid + FAD <=> 2-Keto-D-gluconic acid + FADH2 (R01741, EC 1.1.99.3). Catalysed by gluconate 2-dehydrogenase alpha chain: gadB (PP4_27720); gluconate 2-dehydrogenase gamma chain: PP4_27730; gluconate 2-dehydrogenase (acceptor) , cytochrome c subunit: PP4_22070, gadA (PP4_27710).
L-Aspartate 4-semialdehyde <=> (2S,4S)-4-Hydroxy-2,3,4,5-tetrahydrodipicolinate. L-Aspartate 4-semialdehyde + Pyruvate <=> (2S,4S)-4-Hydroxy-2,3,4,5-tetrahydrodipicolinate + H2O (R10147, EC 4.3.3.7). Catalysed by 4-hydroxy-tetrahydrodipicolinate synthase: dapA (PP4_11770), dapA (PP4_12190), PP4_32170, PP4_37990.
2-Oxohept-3-enedioate <=> 2,4-Dihydroxyhept-2-enedioate. 2-Oxohept-3-enedioate + H2O <=> 2,4-Dihydroxyhept-2-enedioate (R04132, EC 4.2.1.-). Catalysed by 2-oxo-hept-3-ene-1,7-dioate hydratase: hpaH (PP4_18940).
3-Hydroxypimeloyl-CoA <=> 3-Oxopimeloyl-CoA. 3-Hydroxypimeloyl-CoA + NAD+ <=> 3-Oxopimeloyl-CoA + NADH + H+ (R05305, EC 1.1.1.35). Catalysed by 3-hydroxyacyl-CoA dehydrogenase / enoyl-CoA hydratase / 3-hydroxybutyryl-CoA epimerase / enoyl-CoA isomerase: fadB; 3-hydroxyacyl-CoA dehydrogenase: PP4_35730.
3-Oxopimeloyl-CoA <=> Glutaryl-CoA. 3-Oxopimeloyl-CoA + CoA <=> Glutaryl-CoA + Acetyl-CoA (R05586, EC 2.3.1.16). Catalysed by acetyl-CoA acyltransferase: PP4_26800, PP4_26850, PP4_35740, fadA.
Xanthine <=> Urate. Xanthine + NAD+ + H2O <=> Urate + NADH + H+ (R02103, EC 1.17.1.4). Catalysed by xanthine dehydrogenase YagR molybdenum-binding subunit: PP4_30290; xanthine dehydrogenase YagS FAD-binding subunit: PP4_30280; xanthine dehydrogenase small subunit: xdhA (PP4_14890); xanthine dehydrogenase large subunit: xdhB (PP4_14880); xanthine dehydrogenase YagT iron-sulfur-binding subunit: PP4_30270.
5-Hydroxyisourate <=> 5-Hydroxy-2-oxo-4-ureido-2,5-dihydro-1H-imidazole-5-carboxylate. 5-Hydroxyisourate + H2O <=> 5-Hydroxy-2-oxo-4-ureido-2,5-dihydro-1H-imidazole-5-carboxylate (R06601, EC 3.5.2.17). Catalysed by 5-hydroxyisourate hydrolase: PP4_14820.
(S)-Allantoin <=> Allantoate. (S)-Allantoin + H2O <=> Allantoate (R02425, EC 3.5.2.5). Catalysed by allantoinase: PP4_14810.
Urea <=> HCO3- + Ammonia. Urea + 2 H2O <=> HCO3- + 2 Ammonia (R13420, EC 3.5.1.5). Catalysed by urease subunit alpha: ureC (PP4_29730); urease subunit beta: ureB (PP4_29740); urease subunit gamma: ureA (PP4_29750).
Ammonia <=> L-Glutamine. ATP + L-Glutamate + Ammonia <=> ADP + Orthophosphate + L-Glutamine (R00253, EC 6.3.1.2). Catalysed by glutamine synthetase: PP4_12730, PP4_13620, glnT (PP4_21630), PP4_25200, PP4_36440, glnA (PP4_51120), spuB (PP4_52550), spuI (PP4_52560), PP4_53600.
(S)-Ureidoglycine <=> (S)-Ureidoglycolate. (S)-Ureidoglycine + H2O <=> (S)-Ureidoglycolate + Ammonia (R05554, EC 3.5.3.26). Catalysed by (S)-ureidoglycine aminohydrolase: PP4_23070.
(S)-Allantoin <=> (R)(-)-Allantoin (R03925, EC 5.1.99.3). Catalysed by allantoin racemase: PP4_14560.
Acrylic acid <=> Acrylamide. Acrylic acid + Ammonia <=> Acrylamide + H2O (R05551, EC 3.5.1.4). Catalysed by amidase: PP4_24780, PP4_27220, PP4_28770.
3'-Phosphoadenylyl sulfate <=> Adenylyl sulfate. 3'-Phosphoadenylyl sulfate + H2O <=> Adenylyl sulfate + Orthophosphate (R00508, EC 3.1.3.7). Catalysed by 3'(2'), 5'-bisphosphate nucleotidase: cysQ (PP4_02820).
O-Succinyl-L-homoserine + Hydrogen sulfide <=> L-Homocysteine + Succinate (R01288, EC 2.5.1.-). Catalysed by O-succinylhomoserine sulfhydrylase: metZ (PP4_38330).
Hydrogen sulfide <=> Polysulfide. n Hydrogen sulfide + n Quinone <=> Polysulfide + n Hydroquinone (R10152, EC 1.8.5.4). Catalysed by sulfide:quinone oxidoreductase: PP4_00450.
3-Oxoadipate <=> 2-Maleylacetate. 3-Oxoadipate + NAD+ <=> 2-Maleylacetate + NADH + H+ (R02988, EC 1.3.1.32). Catalysed by maleylacetate reductase: macA (PP4_21460).
3-Oxoadipate <=> 2-Maleylacetate. 3-Oxoadipate + NADP+ <=> 2-Maleylacetate + NADPH + H+ (R02989, EC 1.3.1.32). Catalysed by maleylacetate reductase: macA.
3-Oxoadipate <=> 3-Oxoadipyl-CoA. Succinyl-CoA + 3-Oxoadipate <=> Succinate + 3-Oxoadipyl-CoA (R02990, EC 2.8.3.6). Catalysed by 3-oxoadipate CoA-transferase, alpha subunit: pcaI (PP4_17680); 3-oxoadipate CoA-transferase, beta subunit: pcaJ (PP4_17670).
Thiosulfate <=> Sulfite. Thiosulfate + Cyanide ion <=> Sulfite + Thiocyanate (R01931, EC 2.8.1.1). Catalysed by thiosulfate/3-mercaptopyruvate sulfurtransferase: rhdA (PP4_49740), PP4_51820; thiosulfate sulfurtransferase: glpE (PP4_04310).
Parapyruvate <=> Pyruvate. Parapyruvate <=> 2 Pyruvate (R00008, EC 4.1.3.17). Catalysed by 4-hydroxy-4-methyl-2-oxoglutarate aldolase: PP4_26420, PP4_26480.
Carbamoyl phosphate <=> Ammonia + CO2. ATP + Ammonia + HCO3- <=> ADP + Carbamoyl phosphate + H2O (R00150, EC 2.7.2.2). Catalysed by carbamate kinase: arcC (PP4_43170).
D-Glucose 1-phosphate <=> UDP-glucose. UTP + D-Glucose 1-phosphate <=> Diphosphate + UDP-glucose (R00289, EC 2.7.7.9). Catalysed by UTP--glucose-1-phosphate uridylyltransferase: galU (PP4_18610).
UDP-glucose <=> UDP-glucuronate. UDP-glucose + H2O + 2 NAD+ <=> UDP-glucuronate + 2 NADH + 2 H+ (R00286, EC 1.1.1.22). Catalysed by UDPglucose 6-dehydrogenase: ugd (PP4_28830).
4-Carboxy-4-hydroxy-2-oxoadipate <=> Pyruvate + Oxaloacetate. 4-Carboxy-4-hydroxy-2-oxoadipate <=> Oxaloacetate + Pyruvate (R00350, EC 4.1.3.17). Catalysed by 4-hydroxy-4-methyl-2-oxoglutarate aldolase: PP4_26420, PP4_26480.
O-Phospho-L-serine <=> L-Serine. O-Phospho-L-serine + H2O <=> L-Serine + Orthophosphate (R00582, EC 3.1.3.3). Catalysed by phosphoserine phosphatase: serB (PP4_49760).
(R)-Lactate <=> Pyruvate. (R)-Lactate + NAD+ <=> Pyruvate + NADH + H+ (R00704, EC 1.1.1.28). Catalysed by D-lactate dehydrogenase: ldhA (PP4_41180).
Ethanol <=> Acetaldehyde. Ethanol + NADP+ <=> Acetaldehyde + NADPH + H+ (R00746, EC 1.1.1.2). Catalysed by alcohol dehydrogenase (NADP+): PP4_33760.
Ethanol <=> Acetaldehyde. Ethanol + NAD+ <=> Acetaldehyde + NADH + H+ (R00754, EC 1.1.1.1). Catalysed by S-(hydroxymethyl)glutathione dehydrogenase / alcohol dehydrogenase: adhC; alcohol dehydrogenase, propanol-preferring: adhP (PP4_18430).
D-Fructose 1-phosphate <=> Glycerone phosphate. D-Fructose 1-phosphate <=> Glycerone phosphate + D-Glyceraldehyde (R02568, EC 4.1.2.13). Catalysed by fructose-bisphosphate aldolase, class II: fda.
alpha-D-Glucose <=> beta-D-Glucose (R01602, EC 5.1.3.3). Catalysed by aldose 1-epimerase: PP4_11110.
beta-D-Glucose <=> beta-D-Glucose 6-phosphate. ATP + beta-D-Glucose <=> ADP + beta-D-Glucose 6-phosphate (R01600, EC 2.7.1.2). Catalysed by glucokinase: glk (PP4_43050).
alpha-D-Glucose <=> alpha-D-Glucose 6-phosphate. ATP + alpha-D-Glucose <=> ADP + alpha-D-Glucose 6-phosphate (R01786, EC 2.7.1.2). Catalysed by glucokinase: glk.
D-Glucose 1-phosphate <=> alpha-D-Glucose 6-phosphate (R00959, EC 5.4.2.2). Catalysed by phosphoglucomutase: pgm (PP4_22480); phosphomannomutase / phosphoglucomutase: algC (PP4_53510).
Butanal <=> Butanoyl-CoA. Butanal + CoA + NAD+ <=> Butanoyl-CoA + NADH + H+ (R01172, EC 1.2.1.10, 1.2.1.87). Catalysed by acetaldehyde/propanal dehydrogenase: mhpF.
Butanoyl-CoA <=> Crotonoyl-CoA. Butanoyl-CoA + NAD+ <=> Crotonoyl-CoA + NADH + H+ (R01171, EC 1.3.1.44). Catalysed by enoyl-[acyl-carrier protein] reductase / trans-2-enoyl-CoA reductase (NAD+): PP4_07240.
Butanoyl-CoA <=> Crotonoyl-CoA. Butanoyl-CoA + FAD <=> FADH2 + Crotonoyl-CoA (R01175, EC 1.3.8.1). Catalysed by butyryl-CoA dehydrogenase: PP4_35990.
